AGORA 1.03 Lactobacillus ultunensis DSM 16047, a genome-scale metabolic model of Lactobacillus ultunensis DSM 16047: subsystems with one or two reactions

- 2-Hydroxymuconate <=> 4-Oxalocrotonate in the cytosol. 4-oxalocrotonate tautomerase, encoded by 525365.3.peg.76.
- 2-Carboxy-2,5-dihydro-5-oxofuran-2-acetate + proton => 5-Oxo-4,5-dihydrofuran-2-acetate + carbon dioxide in the cytosol. 4-carboxymuconolactone decarboxylase (EC 4.1.1.44), encoded by 525365.3.peg.11.
Subsystem: Benzoate degradation

- L-allysine => Water + proton + 1-piperideine-6-carboxylate in the cytosol. 2-Aminoadipate 6-semialdehyde (EC 1.2.1.31, 1.4.1.18), no gene assigned.
Subsystem: Tropane, piperidine and pyridine alkaloid biosynthesis

- L-arabinitol + Nicotinamide adenine dinucleotide phosphate <=> L-arabinose + proton + Nicotinamide adenine dinucleotide phosphate - reduced in the cytosol. L-arabinitol:NADP oxidoreductase, encoded by 525365.3.peg.1019 or (525365.3.peg.249 and 525365.3.peg.250) or 525365.3.peg.605.
- L-Ribulose 5-phosphate <=> L-Xylulose 5-phosphate in the cytosol. L-ribulose-5-phosphate 3-epimerase, encoded by 525365.3.peg.101.
Subsystem: Pentose and glucuronate interconversions

- 2 Acetyl-CoA <=> Acetoacetyl-CoA + Coenzyme A in the cytosol. Acetyl Coenzyme A C-Acetyltransferase (EC 2.3.1.9), encoded by 525365.3.peg.681 or 525365.3.peg.681.
Subsystem: Tryptophan metabolism

- L-cysteinylglycine + Water => L-cysteine + Glycine in the cytosol. Alanyl Aminopeptidase (Cys-Gly) (EC 3.4.11.1, 3.4.11.2, 3.4.11.23), encoded by 525365.3.peg.678 or 525365.3.peg.81.
Subsystem: Glutathione metabolism

- Biotinyl-5-AMP + Diphosphate => ATP + Biotin + proton in the cytosol. biotin-[acetyl-CoA-carboxylase] ligase, irreversible, encoded by 525365.3.peg.1445.
- Holocarboxylase (biotin covalent bound to Lys residue of apoC) + ATP + Bicarbonate => ADP + Carboxybiotin-carboxyl-carrier protein + proton + hydrogenphosphate in the cytosol. biotin-carboxyl-carrier-protein:carbon-dioxide ligase (ADP-forming), encoded by 525365.3.peg.1445 and 525365.3.peg.1449 and 525365.3.peg.1451.
Subsystem: Biotin metabolism

- Carbamate + 2 proton <=> carbon dioxide + Ammonium in the cytosol. carbamate hydro-lyase, no gene assigned.
Subsystem: Nitrogen metabolism

- 1,4-Dihydroxy-2-naphthoate + Phytyl diphosphate <=> carbon dioxide + Demethylphylloquinone + proton + Diphosphate in the cytosol. 1,4-dihydroxy-2-naphthoate octaprenyltransferase (EC 2.5.1.74), encoded by 525365.3.peg.1178.
- 1,4-Dihydroxy-2-naphthoate + proton + all-trans-Octaprenyl diphosphate => 2-Demethylmenaquinol 8 + carbon dioxide + Diphosphate in the cytosol. 1,4-dihydroxy-2-naphthoate octaprenyltransferase (EC 2.5.1.74), encoded by 525365.3.peg.1178.
Subsystem: Ubiquinone and other terpenoid-quinone biosynthesis

- Glyceraldehyde 3-phosphate + proton + pyruvate => carbon dioxide + 1-deoxy-D-xylulose 5-phosphate in the cytosol. 1-deoxy-D-xylulose 5-phosphate synthase (EC 2.2.1.7), encoded by 525365.3.peg.1809.
Subsystem: Terpenoid backbone biosynthesis

- dTTP + D-Glucose 1-phosphate + proton => dTDP-glucose(2-) + Diphosphate in the cytosol. Glucose-1-Phosphate Thymidylyltransferase (EC 2.7.7.24), encoded by 525365.3.peg.969.
- dTDP-glucose(2-) => dTDP-4-dehydro-6-deoxy-alpha-D-glucose(2-) + Water in the cytosol. DTDPglucose 4, 6-Dehydratase (EC 4.2.1.46), encoded by 525365.3.peg.968.
Subsystem: Nucleotide sugar metabolism

- hydrogenphosphate + Sucrose <=> D-Fructose + D-Glucose 1-phosphate in the cytosol. Glucosyltransferase IV, reversible, encoded by 525365.3.peg.1459.
- dTDP-4-dehydro-6-deoxy-L-mannose(2-) + proton + Nicotinamide adenine dinucleotide phosphate - reduced <=> dTDP-L-rhamnose + Nicotinamide adenine dinucleotide phosphate in the cytosol. dTDP-4-dehydrorhamnose reductase, reversible, encoded by 525365.3.peg.971.
Subsystem: Lipopolysaccharide biosynthesis

- D-Glutamate <=> L-glutamate(1-) in the cytosol. glutamate racemase (EC 5.1.1.3), encoded by 525365.3.peg.1901.
- ATP + L-glutamate(1-) + Ammonium => ADP + L-glutamine + proton + hydrogenphosphate in the cytosol. Glutamine Synthetase (EC 6.3.1.2), encoded by 525365.3.peg.1493.
Subsystem: Glutamate metabolism

- ATP + L-glutamate(1-) + tRNA (Glu) => AMP + L-Glutamyl-tRNA(Glu) + Diphosphate in the cytosol. Glutamyl-tRNA synthetase (EC 6.1.1, 6.1.1.17, 6.1.1.24), encoded by 525365.3.peg.1802.
Subsystem: tRNA Charging

- glyoxylate + proton + Nicotinamide adenine dinucleotide - reduced => glycolate + Nicotinamide adenine dinucleotide in the cytosol. Glycolate dehydrogenase (NAD) (EC 1.1.1.26, 1.1.1.29, 1.1.1.79), encoded by 525365.3.peg.252.
- glyoxylate + proton + Nicotinamide adenine dinucleotide phosphate - reduced => glycolate + Nicotinamide adenine dinucleotide phosphate in the cytosol. Glycolate Dehydrogenase (NADP) (EC 1.1.1.79), encoded by 525365.3.peg.252.
Subsystem: Glyoxylate and dicarboxylate metabolism

- carbon dioxide + Water <=> proton + Bicarbonate in the cytosol. Carboxylic Acid Dissociation, no gene assigned.
Subsystem: Miscellaneous

- Water + Isochorismate => 2,3-Dihydro-2,3-dihydroxybenzoate + pyruvate in the cytosol. isochorismatase (EC 3.3.2.1), encoded by 525365.3.peg.20.
Subsystem: Biosynthesis of siderophore group nonribosomal peptides

- L-Arogenate + Oxaloacetate <=> L-aspartate(1-) + Prephenate in the cytosol. L-arogenate:2-oxoglutarate aminotransferase, encoded by 525365.3.peg.562.
- 2-Oxoglutarate + L-phenylalanine <=> L-glutamate(1-) + keto-phenylpyruvate in the cytosol. Phenylalanine Transaminase (EC 2.6.1.1, 2.6.1.5, 2.6.1.57), encoded by 525365.3.peg.562.
Subsystem: Phenylalanine metabolism

- Water + Diphosphate => proton + 2 hydrogenphosphate in the cytosol. Inorganic Diphosphatase (EC 3.6.1.1), encoded by 525365.3.peg.536.
Subsystem: Oxidative phosphorylation

- Water + Nicotinamide adenine dinucleotide + Succinic semialdehyde <=> 2 proton + Nicotinamide adenine dinucleotide - reduced + Succinate in the cytosol. succinate-semialdehyde dehydrogenase (NAD), reversible, encoded by 525365.3.peg.1026.
- Water + Nicotinamide adenine dinucleotide phosphate + Succinic semialdehyde <=> 2 proton + Nicotinamide adenine dinucleotide phosphate - reduced + Succinate in the cytosol. succinate-semialdehyde dehydrogenase (NADP), reversible, encoded by 525365.3.peg.1026.
Subsystem: Butanoate metabolism

- Hydrogen peroxide + Reduced thioredoxin => 2 Water + Oxidized thioredoxin in the cytosol. hydrogen peroxide reductase (thioredoxin) (EC 1.11.1.15, 1.11.1.16), encoded by 525365.3.peg.1894.
Subsystem: ROS detoxification

- proton + Nicotinamide adenine dinucleotide phosphate - reduced + Oxidized thioredoxin <=> Nicotinamide adenine dinucleotide phosphate + Reduced thioredoxin in the cytosol. Thioredoxin reductase (EC 1.8.1.9), encoded by 525365.3.peg.1865 or 525365.3.peg.1915 or 525365.3.peg.732.
Subsystem: Sulfur metabolism

- 2-Oxoglutarate + L-tyrosine <=> 3-(4-hydroxyphenyl)pyruvate + L-glutamate(1-) in the cytosol. Tyrosine Transaminase (EC 2.6.1.1, 2.6.1.5, 2.6.1.57), encoded by 525365.3.peg.562.
Subsystem: Tyrosine metabolism

- ATP + D-glycerate => 3-Phospho-D-glycerate + ADP + proton in the cytosol. ATP:(R)-Glycerate 3-Phosphotransferase Ec:2.7.1.31, encoded by 525365.3.peg.769.
Subsystem: Unassigned